Pathway: Pentose phosphate pathway - Methylocystis sp. SB2
KEGG pathway mesz00030
Organism: Methylocystis sp. SB2 (Prokaryotes > Bacteria > Alphaproteobacteria > Methylocystis)
Projected from a reference pathway through KEGG orthologs, so not all of it need apply to this organism.
Only part of this genome's gene assignments is listed here.
Class: Metabolism > Carbohydrate metabolism

The pentose phosphate pathway is a process of glucose turnover that produces NADPH as reducing equivalents and pentoses as essential parts of nucleotides. There are two different phases in the pathway. One is irreversible oxidative phase in which glucose-6P is converted to ribulose-5P by oxidative decarboxylation, and NADPH is generated. The other is reversible non-oxidative phase in which phosphorylated sugars are interconverted to generate xylulose-5P, ribulose-5P, and ribose-5P. Phosphoribosyl pyrophosphate (PRPP) formed from ribose-5P is an activated compound used in the biosynthesis of histidine and purine/pyrimidine nucleotides. This pathway map also shows the Entner-Doudoroff pathway where 6-P-gluconate is dehydrated and then cleaved into pyruvate and glyceraldehyde-3P.

Pentose phosphate pathway (Pentose phosphate cycle) (module M00004, partly present)
Step 1: beta-D-Glucose 6-phosphate => D-Glucono-1,5-lactone 6-phosphate. Reaction R02736 or R10907.
Step 2: D-Glucono-1,5-lactone 6-phosphate => 6-Phospho-D-gluconate. Reaction R02035.
Step 3: 6-Phospho-D-gluconate => D-Ribulose 5-phosphate. Reaction R01528 or R10221.
Step 4: D-Ribulose 5-phosphate <=> D-Xylulose 5-phosphate (R01529, EC 5.1.3.1). Catalysed by ribulose-phosphate 3-epimerase: rpe (LNB28_07740).
Step 5: From the product of step 3: D-Ribulose 5-phosphate <=> D-Ribose 5-phosphate. D-Ribose 5-phosphate <=> D-Ribulose 5-phosphate (R01056, EC 5.3.1.6). Catalysed by ribose 5-phosphate isomerase A: rpiA (LNB28_12625).
Step 6: D-Ribose 5-phosphate + D-Xylulose 5-phosphate <=> Sedoheptulose 7-phosphate + D-Glyceraldehyde 3-phosphate. Sedoheptulose 7-phosphate + D-Glyceraldehyde 3-phosphate <=> D-Ribose 5-phosphate + D-Xylulose 5-phosphate (R01641, EC 2.2.1.1). Catalysed by transketolase: tkt (LNB28_07750).
Step 7: Sedoheptulose 7-phosphate + D-Glyceraldehyde 3-phosphate <=> D-Erythrose 4-phosphate + D-Fructose 6-phosphate. Reaction R08575.
Step 8: D-Erythrose 4-phosphate + D-Xylulose 5-phosphate <=> D-Fructose 6-phosphate + D-Glyceraldehyde 3-phosphate. D-Fructose 6-phosphate + D-Glyceraldehyde 3-phosphate <=> D-Erythrose 4-phosphate + D-Xylulose 5-phosphate (R01067, EC 2.2.1.1). Catalysed by transketolase: tkt.
Step 9: D-Fructose 6-phosphate <=> alpha-D-Glucose 6-phosphate. alpha-D-Glucose 6-phosphate <=> D-Fructose 6-phosphate (R13199, EC 5.3.1.9). Catalysed by glucose-6-phosphate isomerase: pgi (LNB28_17150).
Step 10: alpha-D-Glucose 6-phosphate <=> beta-D-Glucose 6-phosphate (R02739, EC 5.3.1.9). Catalysed by glucose-6-phosphate isomerase: pgi.

Further reactions
- D-Fructose 1,6-bisphosphate <=> D-Glyceraldehyde 3-phosphate. D-Fructose 1,6-bisphosphate <=> Glycerone phosphate + D-Glyceraldehyde 3-phosphate (R01068, EC 4.1.2.13). Catalysed by fructose-bisphosphate aldolase, class II: fba (LNB28_07745).
- D-Fructose 1,6-bisphosphate => D-Fructose 6-phosphate. D-Fructose 1,6-bisphosphate + H2O <=> D-Fructose 6-phosphate + Orthophosphate (R00762, EC 3.1.3.11). Catalysed by fructose-1,6-bisphosphatase II / sedoheptulose-1,7-bisphosphatase: glpX (LNB28_00560).
- alpha-D-Glucose 6-phosphate <=> beta-D-Fructose 6-phosphate (R02740, EC 5.3.1.9). Catalysed by glucose-6-phosphate isomerase: pgi.
